Degradation of flavonoids - Thermotoga sp. Cell2
KEGG pathway thz00946
Organism: Thermotoga sp. Cell2 (Prokaryotes > Bacteria > Thermotogota > Thermotoga)
The steps and any description are KEGG's general ones. This genome's genes are matched to them by orthology.
Only part of this genome's gene assignments is listed here.
Class: Metabolism > Biosynthesis of other secondary metabolites

Flavonoids are polyphenolic compounds with the C6-C3-C6 skeleton structure. Natural flavonoids, including their O-glycoside and C-glycoside forms, are synthesized as plant secondary metabolites and thus ubiquitously found in foods of plant origin. Because of the potential health benefits of dietary flavonoids, there has been much interest in characterizing the involvement of gut microbiome and identifying key metabolites and their interactions. For example, equol metabolized from soy products is known to have estrogenic activity.

Reactions:
- Daidzin => Daidzein. Daidzin + H2O <=> Daidzein + beta-D-Glucose (R13051, EC 3.2.1.21). Catalysed by beta-glucosidase: CELL2_04935.
- Genistin => Genistein. Genistin + H2O <=> Genistein + beta-D-Glucose (R13052, EC 3.2.1.21). Catalysed by beta-glucosidase: CELL2_04935.
- Isoquercitrin => Quercetin. Isoquercitrin + H2O <=> Quercetin + beta-D-Glucose (R13065, EC 3.2.1.21). Catalysed by beta-glucosidase: CELL2_04935.
- Naringenin 7-O-beta-D-glucoside => Naringenin. Naringenin 7-O-beta-D-glucoside + H2O <=> Naringenin + beta-D-Glucose (R13081, EC 3.2.1.21). Catalysed by beta-glucosidase: CELL2_04935.
